Path2Models BMID000000140725: Carbon fixation in photosynthetic organisms
Organism: Rickettsia typhi (strain ATCC VR-144 / Wilmington)
8 reactions and 5 genes.
The model assigns no subsystems; reactions are grouped by the KEGG pathway of their KEGG reaction, so a group may be only a fragment of its pathway. Arrows are two-way because the pipeline did not curate directions.

1. L-Aspartate:2-oxoglutarate aminotransferase, EC 2.6.1.1
   oxaloacetate + L-glutamate <=> 2-oxoglutarate + L-aspartate(1-)  (intracellular)
   Genes: RT0046

2. L-Alanine:2-oxoglutarate aminotransferase, EC 2.6.1.2
   pyruvate + L-glutamate <=> 2-oxoglutarate + L-alanine zwitterion  (intracellular)
   Genes: RT0046

3. D-ribose-5-phosphate aldose-ketose-isomerase, EC 5.3.1.20, 5.3.1.6
   D-ribulose 5-phosphate(2-) <=> D-ribose 5-phosphate  (intracellular)
   Genes: RT0290

4. (S)-malate:NADP+ oxidoreductase, EC 1.1.1.299, 1.1.1.82
   H(+) + oxaloacetate + NADPH <=> NADP(+) + (S)-malate  (intracellular)
   Genes: RT0365

5. (S)-malate:NAD+ oxidoreductase, EC 1.1.1.299, 1.1.1.37, 1.1.1.38
   H(+) + NADH(2-) + oxaloacetate <=> NAD(+) + (S)-malate  (intracellular)
   Genes: RT0365

6. (S)-Malate:NADP+ oxidoreductase(oxaloacetate-decarboxylating), EC 1.1.1.38, 1.1.1.39, 1.1.1.40, 4.1.1.3
   CO(2) + pyruvate + NADPH <=> NADP(+) + (S)-malate  (intracellular)
   Genes: RT0361

7. (S)-malate:NAD+ oxidoreductase (decarboxylating), EC 1.1.1.38, 1.1.1.39, 1.1.1.40, 4.1.1.3
   NAD(+) + (S)-malate <=> NADH(2-) + CO(2) + pyruvate  (intracellular)
   Genes: RT0361

8. ATP:pyruvate,phosphate phosphotransferase, EC 2.7.9.1
   pyruvate + ATP + phosphate <=> H(+) + diphosphate(3-) + AMP + phosphoenolpyruvate  (intracellular)
   Genes: RT0478

Genes: RT0365, RT0046, RT0478, RT0361, RT0290